One subsystem of Community_model_SEED_model (cshenry/fba_tools), a genome-scale metabolic model of an organism or community that the file does not name: 37 reactions and 66 genes.
The model file names no subsystems; reactions are grouped by the subsystem or pathway that their identifiers have in BiGG, VMH, KEGG or MetaCyc, so a group may be only a fragment of its pathway.

1. 2S 3S 3 hydroxy 2 methylbutanoyl CoA NAD plus oxidoreductase c1, EC 1.1.1.178, 1.1.1.35
   NAD + 2-methyl-3-hydroxy-butyryl-CoA <-> NADH + H+ + 2-Methylacetoacetyl-CoA  (cytosol_1)
   Genes: (CCESR16_IDBA.bin.002.genome.CDS.2704 and CCESR16_IDBA.bin.002.genome.CDS.2704) or CCESR16_IDBA.bin.002.genome.CDS.2704

2. acetyl CoA propanoyl CoA 2 C acetyltransferase c1, EC 2.3.1.16, 2.3.1.9
   Acetyl-CoA + Propionyl-CoA <-> CoA + 2-Methylacetoacetyl-CoA  (cytosol_1)
   Genes: CCESR16_IDBA.bin.002.genome.CDS.3491 or CCESR16_IDBA.bin.002.genome.CDS.2706

3. 2 methylpropanoyl CoA enzyme N6 dihydrolipoyllysine S 2 methylpropanoyltransferase c1, EC 2.3.1.168
   Dihydrolipoamide + Isobutyryl-CoA <-> CoA + S-(2-Methylpropionyl)-dihydrolipoamide  (cytosol_1)
   Genes: CCESR16_IDBA.bin.002.genome.CDS.392

4. rxn07431, EC 1.2.4.4
   Lipoamide + 2-Methyl-1-hydroxypropyl-TPP <-> TPP + S-(2-Methylpropionyl)-dihydrolipoamide  (cytosol_1)
   Genes: (CCESR16_IDBA.bin.002.genome.CDS.3158 or CCESR16_IDBA.bin.002.genome.CDS.601) and (CCESR16_IDBA.bin.002.genome.CDS.3158 or CCESR16_IDBA.bin.002.genome.CDS.601)

5. rxn07434, EC 1.2.4.4
   TPP + H+ + 3MOP -> CO2 + 2-Methyl-1-hydroxybutyl-TPP  (cytosol_1)
   Genes: (CCESR16_IDBA.bin.002.genome.CDS.601 or CCESR16_IDBA.bin.002.genome.CDS.3158) and (CCESR16_IDBA.bin.002.genome.CDS.3158 or CCESR16_IDBA.bin.002.genome.CDS.601)

6. rxn07435, EC 1.2.4.4
   Lipoamide + 2-Methyl-1-hydroxybutyl-TPP <-> TPP + S-(2-Methylbutanoyl)-dihydrolipoamide-E  (cytosol_1)
   Genes: (CCESR16_IDBA.bin.002.genome.CDS.601 or CCESR16_IDBA.bin.002.genome.CDS.3158) and (CCESR16_IDBA.bin.002.genome.CDS.3158 or CCESR16_IDBA.bin.002.genome.CDS.601)

7. rxn07433, EC 1.2.4.4
   Lipoamide + 3-Methyl-1-hydroxybutyl-TPP <-> TPP + S-(3-Methylbutanoyl)-dihydrolipoamide-E  (cytosol_1)
   Genes: (CCESR16_IDBA.bin.002.genome.CDS.601 or CCESR16_IDBA.bin.002.genome.CDS.3158) and (CCESR16_IDBA.bin.002.genome.CDS.601 or CCESR16_IDBA.bin.002.genome.CDS.3158)

8. rxn07430, EC 1.2.4.4
   TPP + H+ + 3-Methyl-2-oxobutanoate -> CO2 + 2-Methyl-1-hydroxypropyl-TPP  (cytosol_1)
   Genes: (CCESR16_IDBA.bin.002.genome.CDS.601 or CCESR16_IDBA.bin.002.genome.CDS.3158) and (CCESR16_IDBA.bin.002.genome.CDS.3158 or CCESR16_IDBA.bin.002.genome.CDS.601)

9. rxn07432, EC 1.2.4.4
   TPP + H+ + 4MOP -> CO2 + 3-Methyl-1-hydroxybutyl-TPP  (cytosol_1)
   Genes: (CCESR16_IDBA.bin.002.genome.CDS.601 or CCESR16_IDBA.bin.002.genome.CDS.3158) and (CCESR16_IDBA.bin.002.genome.CDS.3158 or CCESR16_IDBA.bin.002.genome.CDS.601)

10. 3 methylbutanoyl CoA enzyme N6 dihydrolipoyllysine S 3 methylbutanoyltransferase c1, EC 2.3.1.168
   Dihydrolipoamide + Isovaleryl-CoA <-> CoA + S-(3-Methylbutanoyl)-dihydrolipoamide-E  (cytosol_1)
   Genes: CCESR16_IDBA.bin.002.genome.CDS.392

11. S 2 methylbutanoyl CoA enzyme N6 dihydrolipoyllysine S 2 methylbutanoyltransferase c1, EC 2.3.1.168
   Dihydrolipoamide + 2-Methylbutyryl-CoA <-> CoA + S-(2-Methylbutanoyl)-dihydrolipoamide-E  (cytosol_1)
   Genes: CCESR16_IDBA.bin.002.genome.CDS.392

12. S 3 Hydroxy 3 methylglutaryl CoA hydro lyase trans 3 methylglutaconyl CoA forming c1, EC 4.2.1.18
   HMG-CoA <-> H2O + 3-Methylglutaconyl-CoA  (cytosol_1)
   Genes: CCESR16_IDBA.bin.002.genome.CDS.4088 or CCESR16_IDBA.bin.002.genome.CDS.4088

13. 3 Methylcrotonoyl CoA carbon dioxide ligase ADP forming c1, EC 6.4.1.4
   ATP + H2CO3 + Dimethylacryloyl-CoA <-> ADP + Phosphate + H+ + 3-Methylglutaconyl-CoA  (cytosol_1)
   Genes: unknown gene and CCESR16_IDBA.bin.002.genome.CDS.2372

14. L Isoleucine 2 oxoglutarate aminotransferase c1, EC 2.6.1.42
   2-Oxoglutarate + L-Isoleucine <-> L-Glutamate + 3MOP  (cytosol_1)
   Genes: CCESR16_IDBA.bin.002.genome.CDS.2724

15. L Valine 2 oxoglutarate aminotransferase c1, EC 2.6.1.42, 2.6.1.6
   2-Oxoglutarate + L-Valine <-> L-Glutamate + 3-Methyl-2-oxobutanoate  (cytosol_1)
   Genes: CCESR16_IDBA.bin.002.genome.CDS.2724

16. L Leucine 2 oxoglutarate aminotransferase c1, EC 2.6.1.42, 2.6.1.6, 2.6.1.67
   2-Oxoglutarate + L-Leucine <-> L-Glutamate + 4MOP  (cytosol_1)
   Genes: CCESR16_IDBA.bin.002.genome.CDS.2724

17. L leucine NAD plus oxidoreductase deaminating c1, EC 1.4.1.9
   H2O + NAD + L-Leucine <-> NADH + NH3 + H+ + 4MOP  (cytosol_1)
   Genes: CCESR16_IDBA.bin.002.genome.CDS.3906

18. L Valine NAD plus oxidoreductasedeaminating c1, EC 1.4.1.-, 1.4.1.23, 1.4.1.9
   H2O + NAD + L-Valine <-> NADH + NH3 + H+ + 3-Methyl-2-oxobutanoate  (cytosol_1)
   Genes: CCESR16_IDBA.bin.002.genome.CDS.3906

19. S 3 Hydroxyisobutyryl CoA hydro lyase c1, EC 4.2.1.17
   H2O + Methacrylyl-CoA <-> (S)-3-Hydroxyisobutyryl-CoA  (cytosol_1)
   Genes: CCESR16_IDBA.bin.002.genome.CDS.1405

20. 2S 3S 3 Hydroxy 2 methylbutanoyl CoA hydro liase c1, EC 4.2.1.17
   2-methyl-3-hydroxy-butyryl-CoA <-> H2O + Tiglyl-CoA  (cytosol_1)
   Genes: CCESR16_IDBA.bin.002.genome.CDS.1405 or CCESR16_IDBA.bin.002.genome.CDS.2704

21. Methylmalonyl CoA CoA carbonylmutase c1, EC 5.4.99.2
   L-methylmalonyl-CoA <-> Succinyl-CoA  (cytosol_1)
   Genes: CCESR16_IDBA.bin.002.genome.CDS.3794 or CCESR16_IDBA.bin.002.genome.CDS.466

22. 2S alpha leucine 2 3 aminomutase c1, EC 5.4.3.7
   L-Leucine <-> L-beta-Leucine  (cytosol_1)
   Genes: CCESR16_IDBA.bin.002.genome.CDS.2681

23. Propanoyl CoA carbon dioxide ligase ADP forming c2, EC 6.4.1.3
   ATP + Propionyl-CoA + H2CO3 -> ADP + Phosphate + H+ + D-methylmalonyl-CoA  (cytosol_2)
   Genes: CCESR16_IDBA.bin.001.genome.CDS.209 or CCESR16_IDBA.bin.001.genome.CDS.208

24. Methylmalonyl CoA epimerase c2, EC 5.1.99.1
   L-methylmalonyl-CoA <-> D-methylmalonyl-CoA  (cytosol_2)
   Genes: (CCESR16_IDBA.bin.001.genome.CDS.4091 or CCESR16_IDBA.bin.001.genome.CDS.211) or CCESR16_IDBA.bin.001.genome.CDS.5296

25. 2S 3S 3 hydroxy 2 methylbutanoyl CoA NAD plus oxidoreductase c2, EC 1.1.1.178, 1.1.1.35
   NAD + 2-methyl-3-hydroxy-butyryl-CoA <-> NADH + H+ + 2-Methylacetoacetyl-CoA  (cytosol_2)
   Genes: ((CCESR16_IDBA.bin.001.genome.CDS.1894 or CCESR16_IDBA.bin.001.genome.CDS.1712 or CCESR16_IDBA.bin.001.genome.CDS.3127 or CCESR16_IDBA.bin.001.genome.CDS.6010 or CCESR16_IDBA.bin.001.genome.CDS.2924 or CCESR16_IDBA.bin.001.genome.CDS.3720) and unknown gene) or (CCESR16_IDBA.bin.001.genome.CDS.3127 or CCESR16_IDBA.bin.001.genome.CDS.6010 or CCESR16_IDBA.bin.001.genome.CDS.1712 or CCESR16_IDBA.bin.001.genome.CDS.1894 or CCESR16_IDBA.bin.001.genome.CDS.3720 or CCESR16_IDBA.bin.001.genome.CDS.2924)

26. acetyl CoA propanoyl CoA 2 C acetyltransferase c2, EC 2.3.1.16, 2.3.1.9
   Acetyl-CoA + Propionyl-CoA <-> CoA + 2-Methylacetoacetyl-CoA  (cytosol_2)
   Genes: CCESR16_IDBA.bin.001.genome.CDS.3722 or CCESR16_IDBA.bin.001.genome.CDS.5589 or CCESR16_IDBA.bin.001.genome.CDS.6343 or CCESR16_IDBA.bin.001.genome.CDS.2524 or CCESR16_IDBA.bin.001.genome.CDS.5628 or CCESR16_IDBA.bin.001.genome.CDS.3128 or CCESR16_IDBA.bin.001.genome.CDS.1710 or CCESR16_IDBA.bin.001.genome.CDS.2662

27. S 3 Hydroxy 3 methylglutaryl CoA hydro lyase trans 3 methylglutaconyl CoA forming c2, EC 4.2.1.18
   HMG-CoA <-> H2O + 3-Methylglutaconyl-CoA  (cytosol_2)
   Genes: CCESR16_IDBA.bin.001.genome.CDS.2316 or CCESR16_IDBA.bin.001.genome.CDS.2316

28. 3 Methylcrotonoyl CoA carbon dioxide ligase ADP forming c2, EC 6.4.1.4
   ATP + H2CO3 + Dimethylacryloyl-CoA <-> ADP + Phosphate + H+ + 3-Methylglutaconyl-CoA  (cytosol_2)
   Genes: CCESR16_IDBA.bin.001.genome.CDS.2319 or (unknown gene and CCESR16_IDBA.bin.001.genome.CDS.2315)

29. L Isoleucine 2 oxoglutarate aminotransferase c2, EC 2.6.1.42
   2-Oxoglutarate + L-Isoleucine <-> L-Glutamate + 3MOP  (cytosol_2)
   Genes: CCESR16_IDBA.bin.001.genome.CDS.4171

30. L Valine 2 oxoglutarate aminotransferase c2, EC 2.6.1.42, 2.6.1.6
   2-Oxoglutarate + L-Valine <-> L-Glutamate + 3-Methyl-2-oxobutanoate  (cytosol_2)
   Genes: CCESR16_IDBA.bin.001.genome.CDS.4171

31. L Leucine 2 oxoglutarate aminotransferase c2, EC 2.6.1.42, 2.6.1.6, 2.6.1.67
   2-Oxoglutarate + L-Leucine <-> L-Glutamate + 4MOP  (cytosol_2)
   Genes: CCESR16_IDBA.bin.001.genome.CDS.4171

32. S 3 Hydroxyisobutyryl CoA hydro lyase c2, EC 4.2.1.17
   H2O + Methacrylyl-CoA <-> (S)-3-Hydroxyisobutyryl-CoA  (cytosol_2)
   Genes: CCESR16_IDBA.bin.001.genome.CDS.4263 or CCESR16_IDBA.bin.001.genome.CDS.1105 or CCESR16_IDBA.bin.001.genome.CDS.3430 or CCESR16_IDBA.bin.001.genome.CDS.2821 or CCESR16_IDBA.bin.001.genome.CDS.2923 or CCESR16_IDBA.bin.001.genome.CDS.1947 or CCESR16_IDBA.bin.001.genome.CDS.905 or CCESR16_IDBA.bin.001.genome.CDS.2487 or CCESR16_IDBA.bin.001.genome.CDS.3213 or CCESR16_IDBA.bin.001.genome.CDS.3727 or CCESR16_IDBA.bin.001.genome.CDS.3127 or CCESR16_IDBA.bin.001.genome.CDS.1712 or CCESR16_IDBA.bin.001.genome.CDS.789 or CCESR16_IDBA.bin.001.genome.CDS.1020 or CCESR16_IDBA.bin.001.genome.CDS.6305 or CCESR16_IDBA.bin.001.genome.CDS.3720 or CCESR16_IDBA.bin.001.genome.CDS.3131 or CCESR16_IDBA.bin.001.genome.CDS.1060 or CCESR16_IDBA.bin.001.genome.CDS.523 or CCESR16_IDBA.bin.001.genome.CDS.4902 or CCESR16_IDBA.bin.001.genome.CDS.913 or CCESR16_IDBA.bin.001.genome.CDS.5618 or CCESR16_IDBA.bin.001.genome.CDS.3316 or CCESR16_IDBA.bin.001.genome.CDS.1547 or CCESR16_IDBA.bin.001.genome.CDS.1901

33. S 3 Hydroxyisobutyryl CoA hydrolase c2, EC 3.1.2.4
   H2O + (S)-3-Hydroxyisobutyryl-CoA -> CoA + H+ + 3-Hydroxyisobutyrate  (cytosol_2)
   Genes: CCESR16_IDBA.bin.001.genome.CDS.6446 or CCESR16_IDBA.bin.001.genome.CDS.6446

34. 2S 3S 3 Hydroxy 2 methylbutanoyl CoA hydro liase c2, EC 4.2.1.17
   2-methyl-3-hydroxy-butyryl-CoA <-> H2O + Tiglyl-CoA  (cytosol_2)
   Genes: CCESR16_IDBA.bin.001.genome.CDS.4263 or CCESR16_IDBA.bin.001.genome.CDS.3430 or CCESR16_IDBA.bin.001.genome.CDS.2821 or CCESR16_IDBA.bin.001.genome.CDS.1105 or CCESR16_IDBA.bin.001.genome.CDS.2923 or CCESR16_IDBA.bin.001.genome.CDS.1947 or CCESR16_IDBA.bin.001.genome.CDS.905 or CCESR16_IDBA.bin.001.genome.CDS.2487 or CCESR16_IDBA.bin.001.genome.CDS.3727 or CCESR16_IDBA.bin.001.genome.CDS.3213 or CCESR16_IDBA.bin.001.genome.CDS.1712 or CCESR16_IDBA.bin.001.genome.CDS.3127 or CCESR16_IDBA.bin.001.genome.CDS.1020 or CCESR16_IDBA.bin.001.genome.CDS.789 or CCESR16_IDBA.bin.001.genome.CDS.3720 or CCESR16_IDBA.bin.001.genome.CDS.6305 or CCESR16_IDBA.bin.001.genome.CDS.523 or CCESR16_IDBA.bin.001.genome.CDS.3131 or CCESR16_IDBA.bin.001.genome.CDS.1060 or CCESR16_IDBA.bin.001.genome.CDS.913 or CCESR16_IDBA.bin.001.genome.CDS.4902 or CCESR16_IDBA.bin.001.genome.CDS.5618 or CCESR16_IDBA.bin.001.genome.CDS.3316 or CCESR16_IDBA.bin.001.genome.CDS.1547 or CCESR16_IDBA.bin.001.genome.CDS.1901

35. 3 methylbutanoyl CoA acceptor 2 3 oxidoreductase c2, EC 1.3.8.4, 1.3.99.10, 1.3.99.3
   FADH2 + Dimethylacryloyl-CoA -> FAD + H+ + Isovaleryl-CoA  (cytosol_2)
   Genes: CCESR16_IDBA.bin.001.genome.CDS.4073 or CCESR16_IDBA.bin.001.genome.CDS.2313 or CCESR16_IDBA.bin.001.genome.CDS.2920

36. L Alanine 3 oxopropanoate aminotransferase c2, EC 2.6.1.18
   L-Alanine + 3-Oxo-2-methylpropanoate <-> Pyruvate + L-3-Amino-isobutyrate  (cytosol_2)
   Genes: CCESR16_IDBA.bin.001.genome.CDS.98 or CCESR16_IDBA.bin.001.genome.CDS.5909

37. Methylmalonyl CoA CoA carbonylmutase c2, EC 5.4.99.2
   L-methylmalonyl-CoA <-> Succinyl-CoA  (cytosol_2)
   Genes: CCESR16_IDBA.bin.001.genome.CDS.204

Subsystem: Valine, leucine and isoleucine degradation